One subsystem of filtered-Reactions.tbl (DriesClose/Validation-PaRMMoSaHN), a genome-scale metabolic model of an organism or community that the file does not name: 4 reactions and 1 gene.

1. D-glucuronate aldose-ketose-isomerase, EC 5.3.1.12
   Glucuronate <-> D-Fructuronate  (cytosol)
   Genes: MAHDIM_09190
   KEGG R01482; MetaNetX MNXR100468

2. D-glucuronate aldose-ketose-isomerase, EC 5.3.1.12
   beta-D-Glucuronic acid <-> D-Fructuronate  (cytosol)
   Genes: MAHDIM_09190

3. D-Galacturonate aldose-ketose-isomerase, EC 5.3.1.12
   D-Galacturonate <-> D-Tagaturonate  (cytosol)
   Genes: MAHDIM_09190
   KEGG R01983; MetaNetX MNXR100469

4. D-Galacturonate aldose-ketose-isomerase, EC 5.3.1.12
   galacturonate <-> D-Tagaturonate  (cytosol)
   Genes: MAHDIM_09190

Subsystem: pectin degradation II